Sulfur metabolism in [Clostridium] symbiosum (metagenomic species pangenome msp_0086)
Subsystem of Gut microbiome atlas model msp_0086, a genome-scale metabolic model of [Clostridium] symbiosum (metagenomic species pangenome msp_0086). It holds 3 reactions.
The model file names no subsystems; reactions are grouped by the subsystem or pathway that their identifiers have in BiGG, VMH, KEGG or MetaCyc, so a group may be only a fragment of its pathway.

1. 3'-Phospho-5'-adenylyl sulfate 3'(2')-phosphohydrolase, EC 3.1.3.7
   H2O + 3-phosphoadenylylsulfate → Phosphate + H+ + APS  (cytosol)

2. Sulfur:oxygen oxidoreductase, EC 1.13.11.18
   H2O + O2 + S → H+ + Sulfite  (cytosol)

3. hydrogen-sulfide:NADP+ oxidoreductase, EC 1.8.1.2, 1.8.2.2
   3 NADPH + 4 H+ + Sulfite → 3 H2O + 3 NADP + H2S  (cytosol)